One subsystem of 1262886.0 (lanl/friendlyNets), a genome-scale metabolic model of Eubacterium sp. CAG:251: 3 reactions and 5 genes.
The model file names no subsystems; reactions are grouped by the subsystem or pathway that their identifiers have in BiGG, VMH, KEGG or MetaCyc, so a group may be only a fragment of its pathway.

1. glycerol:NAD+ 2-oxidoreductase, EC 1.1.1.6
   NAD + Glycerol <=> Glycerone + NADH + H+  (cytosol)
   Genes: CDC33308.1

2. ATP:glycerol 3-phosphotransferase, EC 2.7.1.30
   ATP + Glycerol => ADP + H+ + Glycerol-3-phosphate  (cytosol)
   Genes: CDC32812.1

3. Glycerol:NAD+ oxidoreductase, EC 1.1.1.-, 1.1.1.1, 1.1.1.21
   NAD + Glycerol <=> NADH + H+ + D-Glyceraldehyde  (cytosol)
   Genes: CDC32389.1 or CDC33062.1 or CDC33121.1

Genes: CDC33308.1, CDC32812.1, CDC32389.1, CDC33062.1, CDC33121.1

Subsystem: Glycerolipid metabolism